Organism: Neisseria cinerea ATCC 14685
Category: Metabolite Pathway / Metabolic
Propagated by homology from SMP0000848

Description
The CoA biosynthesis requires compounds from two other pathways: aspartate metabolism and valine biosynthesis. It requires a Beta-Alanine and R-pantoate. The compound (R)-pantoate is generated in two reactions, as shown by the interaction of alpha-ketoisovaleric acid, 5,10 methylene-THF and water through a 3-methyl-2-oxobutanoate hydroxymethyltransferase resulting in a tetrahydrofolic acid and a 2-dehydropantoate. 2-dehydropantoate interacts with hydrogen through a NADPH driven acetohydroxy acid isomeroreductase resulting in the release of NADP and R-pantoate. On the other hand L-aspartic acid interacts with a hydrogen ion and gets decarboxylated through an Aspartate 1- decarboxylase resulting in a carbon dioxide and a Beta-alanine. Beta-alanine and R-pantoate interact with an ATP driven pantothenate synthetase resulting in pyrophosphate, AMP, hydrogen ion and pantothenic acid. Pantothenic acid is phosphorylated through a ATP-driven pantothenate kinase resulting in a ADP, a hydrogen ion and D-4'-Phosphopantothenate. The latter interacts with a CTP and a L-cysteine resulting in a fused 4'phosphopantothenoylcysteine decarboxylase and phosphopantothenoylcysteine synthetase resulting in a hydrogen ion, a pyrophosphate, a CMP and 4-phosphopantothenoylcysteine. The latter compound interacts with a hydrogen ion through a fused 4'-phosphopantothenoylcysteine decarboxylase and phosphopantothenoylcysteine synthetase resulting in the release of carbon dioxide and 4-phosphopantetheine. 4-phosphopantetheine reacts with ATP, hydrogen ion and an phosphopantetheine adenylyltransferase resulting in a release of pyrophosphate, and dephospho-CoA. Dephospho-CoA reacts with an ATP driven dephospho-CoA kinase resulting in a ADP , a hydrogen ion and a Coenzyme A. Dephospho-CoA also reacts with 2-(5''-triphosphoribosyl)-3'-dephosphocoenzyme-A synthase (citG) to form both adenine and 2'-(5-Triphosphoribosyl)-3'-dephospho-CoA. In this pathway, all enzymes are essential for the cell growth. Biosynthetic pathway for producing CoA is same for most organisms (with exception of differences in the functionality of involved enzymes). In plants, every step is catalyzed by monofunctional enzymes instead of biofunctional enzymes.

Pathway: Pantothenate and CoA Biosynthesis (SMP0318610, PW324278)